Cardiolipin Biosynthesis CL(12:0/17:0/20:0/a-21:0) (SMP0617754)

Organism: Rattus norvegicus
Category: Metabolite Pathway / Metabolic
Propagated by homology from SMP0190949

Description:
Cardiolipin (CL) is an important component of the inner mitochondrial membrane where it constitutes about 20% of the total lipid composition. It is essential for the optimal function of numerous enzymes that are involved in mitochondrial energy metabolism (Wikipedia). Cardiolipin biosynthesis occurs mainly in the mitochondria, but there also exists an alternative synthesis route for CDP-diacylglycerol that takes place in the endoplasmic reticulum. This second route may supplement this pathway. All membrane-localized enzymes are coloured dark green in the image. First, dihydroxyacetone phosphate (or glycerone phosphate) from glycolysis is used by the cytosolic enzyme glycerol-3-phosphate dehydrogenase [NAD(+)] to synthesize sn-glycerol 3-phosphate. Second, the mitochondrial outer membrane enzyme glycerol-3-phosphate acyltransferase esterifies an acyl-group to the sn-1 position of sn-glycerol 3-phosphate to form 1-acyl-sn-glycerol 3-phosphate (lysophosphatidic acid or LPA). Third, the enzyme 1-acyl-sn-glycerol-3-phosphate acyltransferase converts LPA into phosphatidic acid (PA or 1,2-diacyl-sn-glycerol 3-phosphate) by esterifying an acyl-group to the sn-2 position of the glycerol backbone. PA is then transferred to the inner mitochondrial membrane to continue cardiolipin synthesis. Fourth, magnesium-dependent phosphatidate cytidylyltransferase catalyzes the conversion of PA into CDP-diacylglycerol. Fifth, CDP-diacylglycerol--glycerol-3-phosphate 3-phosphatidyltransferase synthesizes phosphatidylglycerophosphate (PGP). Sixth, phosphatidylglycerophosphatase and protein-tyrosine phosphatase dephosphorylates PGP to form phosphatidylglycerol (PG). Last, cardiolipin synthase catalyzes the synthesis of cardiolipin by transferring a phosphatidyl group from a second CDP-diacylglycerol to PG. It requires a divalent metal cation cofactor.

References:
PMID 15057822, PMID 22673903, PMID 15489334, PMID 15632090